AGORA2 Escherichia coli DEC15B: Glutamate metabolism
Organism: Escherichia coli DEC15B
13 reactions and 21 genes.

1. D-Glutamate hydro-lyase (cyclizing) (GLUHL)
   D-Glutamate ⇌ 5-Oxo-D-proline + Water  (cytosol)
   Genes: BE29_RS10625

2. glutamate racemase (GLUR), EC 5.1.1.3
   D-Glutamate ⇌ L-glutamate  (cytosol)
   Genes: 868207.3.4633.peg

3. 4-aminobutyrate transaminase (ABTAr), EC 2.6.1.19
   4-Aminobutanoate + 2-Oxoglutarate ⇌ L-glutamate + Succinic semialdehyde  (cytosol)
   Genes: BE29_RS17440 or BE29_RS10480

4. L-Alanine Transaminase (ALATA_L), EC 2.6.1.2
   2-Oxoglutarate + L-alanine ⇌ L-glutamate + Pyruvate  (cytosol)
   Genes: 868207.3.2659.peg

5. ATP:L-glutamate 1-phosphotransferase (G1PT)
   ATP + L-glutamate + proton ⇌ ADP + L-Glutamyl 1-phosphate  (cytosol)
   Genes: BE29_RS08780 or WP_000111269.1

6. Glutamine Synthetase (GLNS), EC 6.3.1.2
   ATP + L-glutamate + Ammonium → ADP + L-glutamine + proton + hydrogenphosphate  (cytosol)
   Genes: 868207.3.4478_18.peg

7. glutaminase (GLUN), EC 1.4.1.13, 1.4.7.1, 3.5.1.2, 3.5.1.38, 4.3.3.6, 6.3.4.2, 6.3.5.2, 6.3.5.4, 6.3.5.5
   L-glutamine + Water → L-glutamate + Ammonium  (cytosol)
   Genes: 868207.3.1632.peg or 868207.3.340.peg

8. Glutamate Decarboxylase (GLUDC), EC 4.1.1.15
   L-glutamate + proton → 4-Aminobutanoate + Carbon dioxide  (cytosol)
   Genes: (BE29_RS05875 or BE29_RS16670) or (WP_000978649.1 or WP_001295380.1)

9. glutamate dehydrogenase (NADP) (GLUDy), EC 1.4.1.4
   L-glutamate + Water + Nicotinamide adenine dinucleotide phosphate ⇌ 2-Oxoglutarate + proton + Nicotinamide adenine dinucleotide phosphate - reduced + Ammonium  (cytosol)
   Genes: 868207.3.1992_8.peg

10. L-Glutamate:NADP+ oxidoreductase (transaminating) (GLUOX), EC 1.4.1.13
   2 L-glutamate + Nicotinamide adenine dinucleotide phosphate ⇌ 2-Oxoglutarate + L-glutamine + proton + Nicotinamide adenine dinucleotide phosphate - reduced  (cytosol)
   Genes: (BE29_RS10570 or BE29_RS07275) and BE29_RS07280

11. glutamate synthase (NADH2) (GLUSx), EC 1.4.1.13
   2-Oxoglutarate + L-glutamine + proton + Nicotinamide adenine dinucleotide - reduced → 2 L-glutamate + Nicotinamide adenine dinucleotide  (cytosol)
   Genes: 868207.3.3701_1.peg or 868207.3.3702_2.peg

12. 1-pyrroline-5-carboxylate dehydrogenase (P5CD), EC 1.5.1.12
   1-Pyrroline-5-carboxylate + 2 Water + Nicotinamide adenine dinucleotide → L-glutamate + proton + Nicotinamide adenine dinucleotide - reduced  (cytosol)
   Genes: BE29_RS19375

13. 1-pyrroline-5-carboxylate dehydrogenase (PUTA3), EC 1.5.1.12
   L-Glutamate 5-semialdehyde + Water + Nicotinamide adenine dinucleotide → L-glutamate + 2 proton + Nicotinamide adenine dinucleotide - reduced  (cytosol)
   Genes: BE29_RS19375